Glycerolipid metabolism in an organism or community that the file does not name
Subsystem of bin_29_2_acIII_SEED_model (celawson87/reverseEcology), a genome-scale metabolic model of an organism or community that the file does not name. It holds 4 reactions and 17 genes.
The model file names no subsystems; reactions are grouped by the subsystem or pathway that their identifiers have in BiGG, VMH, KEGG or MetaCyc, so a group may be only a fragment of its pathway.

- ATP + Glycerone <=> ADP + Glycerone-phosphate in the cytosol_0. ATP:glycerone phosphotransferase (EC 2.7.1.29), encoded by bin_29_2_acIII_CDS_825.
- NAD + Glycerol <=> H+ + NADH + D-Glyceraldehyde in the cytosol_0. Glycerol:NAD+ oxidoreductase (EC 1.1.1.1), encoded by bin_29_2_acIII_CDS_2371 or bin_29_2_acIII_CDS_2320 or bin_29_2_acIII_CDS_2027 or bin_29_2_acIII_CDS_820 or bin_29_2_acIII_CDS_717 or bin_29_2_acIII_CDS_2332.
- H2O + NAD + D-Glyceraldehyde => 2 H+ + NADH + Glycerate in the cytosol_0. D-Glyceraldehyde:NAD+ oxidoreductase (EC 1.2.1.3), encoded by bin_29_2_acIII_CDS_1243 or bin_29_2_acIII_CDS_1523 or bin_29_2_acIII_CDS_2372 or bin_29_2_acIII_CDS_1659 or bin_29_2_acIII_CDS_1524 or bin_29_2_acIII_CDS_1479 or bin_29_2_acIII_CDS_1061 or bin_29_2_acIII_CDS_2360.
- ATP + Glycerol <=> Glycerol-3-phosphate + ADP in the cytosol_0. ATP:glycerol 3-phosphotransferase (EC 2.7.1.30), encoded by bin_29_2_acIII_CDS_813 or bin_29_2_acIII_CDS_2155.